A KEGG organism pathway
Organism: Salinibacterium sp. UTAS2018 (Prokaryotes > Bacteria > Actinomycetota > Salinibacterium)
Projected from a reference pathway through KEGG orthologs, so not all of it need apply to this organism.
Only part of this genome's gene assignments is listed here.

## Reaction sequence 1
Step 1: alpha-D-Glucose => alpha-D-Glucose 6-phosphate. ATP + alpha-D-Glucose <=> ADP + alpha-D-Glucose 6-phosphate (R01786, EC 2.7.1.2). Catalysed by glucokinase: ESZ53_00525. Alternatively: Polyphosphate + alpha-D-Glucose <=> Polyphosphate + alpha-D-Glucose 6-phosphate (R02189, EC 2.7.1.63). Catalysed by polyphosphate glucokinase: ESZ53_03350.
Step 2: alpha-D-Glucose 6-phosphate <=> D-Fructose 6-phosphate (R13199, EC 5.3.1.9). Catalysed by glucose-6-phosphate isomerase: ESZ53_02685.
Step 3: D-Fructose 6-phosphate => D-Fructose 1,6-bisphosphate. ATP + D-Fructose 6-phosphate <=> ADP + D-Fructose 1,6-bisphosphate (R00756, EC 2.7.1.11). Catalysed by 6-phosphofructokinase 2: ESZ53_10175; ATP-dependent phosphofructokinase / diphosphate-dependent phosphofructokinase: ESZ53_10000.
Step 4: D-Fructose 1,6-bisphosphate <=> Glycerone phosphate + D-Glyceraldehyde 3-phosphate (R01068, EC 4.1.2.13). Catalysed by fructose-bisphosphate aldolase, class II: fbaA (ESZ53_13345).
Step 5: Glycerone phosphate <=> D-Glyceraldehyde 3-phosphate. D-Glyceraldehyde 3-phosphate <=> Glycerone phosphate (R01015, EC 5.3.1.1). Catalysed by triosephosphate isomerase (TIM): ESZ53_02715.
Step 6: D-Glyceraldehyde 3-phosphate <=> 3-Phospho-D-glyceroyl phosphate. D-Glyceraldehyde 3-phosphate + Orthophosphate + NAD+ <=> 3-Phospho-D-glyceroyl phosphate + NADH + H+ (R01061, EC 1.2.1.12). Catalysed by glyceraldehyde 3-phosphate dehydrogenase (phosphorylating): gap (ESZ53_02725), ESZ53_10975.
Step 7: 3-Phospho-D-glyceroyl phosphate <=> 3-Phospho-D-glycerate. ATP + 3-Phospho-D-glycerate <=> ADP + 3-Phospho-D-glyceroyl phosphate (R01512, EC 2.7.2.3). Catalysed by phosphoglycerate kinase: ESZ53_02720.
Step 8: 3-Phospho-D-glycerate <=> 2-Phospho-D-glycerate. 2-Phospho-D-glycerate <=> 3-Phospho-D-glycerate (R01518, EC 5.4.2.11). Catalysed by 2,3-bisphosphoglycerate-dependent phosphoglycerate mutase: ESZ53_06455.
Step 9: 2-Phospho-D-glycerate <=> Phosphoenolpyruvate. 2-Phospho-D-glycerate <=> Phosphoenolpyruvate + H2O (R00658, EC 4.2.1.11). Catalysed by enolase 1/2/3: ESZ53_13160.
Step 10: Phosphoenolpyruvate => Pyruvate. ATP + Pyruvate <=> ADP + Phosphoenolpyruvate (R00200, EC 2.7.1.40). Catalysed by pyruvate kinase: pyk (ESZ53_02810).

## Reaction sequence 2
Step 1: Oxaloacetate => Phosphoenolpyruvate. GTP + Oxaloacetate <=> GDP + Phosphoenolpyruvate + CO2 (R00431, EC 4.1.1.32). Catalysed by phosphoenolpyruvate carboxykinase (GTP): ESZ53_00950. Alternatively: ITP + Oxaloacetate <=> IDP + Phosphoenolpyruvate + CO2 (R00726, EC 4.1.1.32). Catalysed by phosphoenolpyruvate carboxykinase (GTP): ESZ53_00950.
Step 2: Phosphoenolpyruvate <=> 2-Phospho-D-glycerate. Reaction R00658 (ESZ53_13160), as in step 9 of reaction sequence 1.
Step 3: 2-Phospho-D-glycerate <=> 3-Phospho-D-glycerate. Reaction R01518 (ESZ53_06455), as in step 8 of reaction sequence 1.
Step 4: 3-Phospho-D-glycerate <=> 3-Phospho-D-glyceroyl phosphate. Reaction R01512 (ESZ53_02720), as in step 7 of reaction sequence 1.
Step 5: 3-Phospho-D-glyceroyl phosphate <=> D-Glyceraldehyde 3-phosphate. Reaction R01061 (gap, ESZ53_10975), as in step 6 of reaction sequence 1.
Step 6: D-Glyceraldehyde 3-phosphate <=> Glycerone phosphate. Reaction R01015 (ESZ53_02715), as in step 5 of reaction sequence 1.
Step 7: Glycerone phosphate + D-Glyceraldehyde 3-phosphate <=> D-Fructose 1,6-bisphosphate. Reaction R01068 (fbaA), as in step 4 of reaction sequence 1.
Step 8: D-Fructose 1,6-bisphosphate => D-Fructose 6-phosphate. D-Fructose 1,6-bisphosphate + H2O <=> D-Fructose 6-phosphate + Orthophosphate (R00762, EC 3.1.3.11). Catalysed by fructose-1,6-bisphosphatase II: glpX (ESZ53_13350).

## Reaction sequence 3
Step 1: Pyruvate + Thiamin diphosphate => 2-(alpha-Hydroxyethyl)thiamine diphosphate. Pyruvate + Thiamin diphosphate <=> 2-(alpha-Hydroxyethyl)thiamine diphosphate + CO2 (R00014, EC 1.2.4.1). Catalysed by pyruvate dehydrogenase E1 component subunit alpha: pdhA (ESZ53_11335); pyruvate dehydrogenase E1 component subunit beta: ESZ53_11340; pyruvate dehydrogenase E1 component: aceE (ESZ53_03390).
Step 2: 2-(alpha-Hydroxyethyl)thiamine diphosphate + Enzyme N6-(lipoyl)lysine <=> [Dihydrolipoyllysine-residue acetyltransferase] S-acetyldihydrolipoyllysine + Thiamin diphosphate (R03270, EC 1.2.4.1). Catalysed by pyruvate dehydrogenase E1 component subunit alpha: pdhA; pyruvate dehydrogenase E1 component subunit beta: ESZ53_11340; pyruvate dehydrogenase E1 component: aceE.
Step 3: [Dihydrolipoyllysine-residue acetyltransferase] S-acetyldihydrolipoyllysine <=> Acetyl-CoA + Enzyme N6-(dihydrolipoyl)lysine. Acetyl-CoA + Enzyme N6-(dihydrolipoyl)lysine <=> CoA + [Dihydrolipoyllysine-residue acetyltransferase] S-acetyldihydrolipoyllysine (R02569, EC 2.3.1.12). Catalysed by pyruvate dehydrogenase E2 component (dihydrolipoyllysine-residue acetyltransferase): ESZ53_03295, ESZ53_11345.
Alternative to steps 1-3: Pyruvate => Acetyl-CoA. Pyruvate + CoA + NAD+ <=> Acetyl-CoA + CO2 + NADH + H+ (R00209, EC 1.2.1.104). Catalysed by pyruvate dehydrogenase E1 component subunit alpha: pdhA; pyruvate dehydrogenase E1 component subunit beta: ESZ53_11340; pyruvate dehydrogenase E1 component: aceE; dihydrolipoyl dehydrogenase: lpdA (ESZ53_03290); pyruvate dehydrogenase E2 component (dihydrolipoyllysine-residue acetyltransferase): ESZ53_03295, ESZ53_11345.
Step 4: Enzyme N6-(dihydrolipoyl)lysine <=> Enzyme N6-(lipoyl)lysine. Enzyme N6-(dihydrolipoyl)lysine + NAD+ <=> Enzyme N6-(lipoyl)lysine + NADH + H+ (R07618, EC 1.8.1.4). Catalysed by dihydrolipoyl dehydrogenase: lpdA.

## Further reactions
alpha-D-Glucose <=> beta-D-Glucose (R01602, EC 5.1.3.3). Catalysed by aldose 1-epimerase: ESZ53_06615.
beta-D-Glucose => beta-D-Glucose 6-phosphate. ATP + beta-D-Glucose <=> ADP + beta-D-Glucose 6-phosphate (R01600, EC 2.7.1.2). Catalysed by glucokinase: ESZ53_00525.
beta-D-Glucose => beta-D-Glucose 6-phosphate. Polyphosphate + beta-D-Glucose <=> Polyphosphate + beta-D-Glucose 6-phosphate (R02187, EC 2.7.1.63). Catalysed by polyphosphate glucokinase: ESZ53_03350.
alpha-D-Glucose 6-phosphate <=> beta-D-Glucose 6-phosphate (R02739, EC 5.3.1.9). Catalysed by glucose-6-phosphate isomerase: ESZ53_02685.
alpha-D-Glucose 6-phosphate <=> beta-D-Fructose 6-phosphate (R02740, EC 5.3.1.9). Catalysed by glucose-6-phosphate isomerase: ESZ53_02685.
D-Fructose 6-phosphate <=> D-Fructose 1,6-bisphosphate. Diphosphate + D-Fructose 6-phosphate <=> Orthophosphate + D-Fructose 1,6-bisphosphate (R00764, EC 2.7.1.90). Catalysed by ATP-dependent phosphofructokinase / diphosphate-dependent phosphofructokinase: ESZ53_10000.
Acetate => Acetyl-CoA. ATP + Acetate + CoA <=> AMP + Diphosphate + Acetyl-CoA (R00235, EC 6.2.1.1). Catalysed by acetyl-CoA synthetase: acs (ESZ53_12310).
Acetaldehyde <=> Acetate. Acetaldehyde + NAD+ + H2O <=> Acetate + NADH + H+ (R00710, EC 1.2.1.3). Catalysed by aldehyde dehydrogenase (NAD+): ESZ53_00510.
(S)-Lactate <=> Pyruvate. (S)-Lactate + NAD+ <=> Pyruvate + NADH + H+ (R00703, EC 1.1.1.27). Catalysed by L-lactate dehydrogenase: ESZ53_13710.
Ethanol <=> Acetaldehyde. Ethanol + NAD+ <=> Acetaldehyde + NADH + H+ (R00754, EC 1.1.1.1). Catalysed by alcohol dehydrogenase, propanol-preferring: ESZ53_01825, ESZ53_02280.
D-Glucose 1-phosphate => alpha-D-Glucose. D-Glucose 1-phosphate + H2O <=> alpha-D-Glucose + Orthophosphate (R00947, EC 3.1.3.10). Catalysed by glucose-1-phosphatase: ESZ53_00855.
D-Glucose 1-phosphate <=> alpha-D-Glucose 6-phosphate (R00959, EC 5.4.2.2). Catalysed by phosphoglucomutase: ESZ53_08550.

The pathway described above: Glycolysis / Gluconeogenesis - Salinibacterium sp. UTAS2018
KEGG pathway sala00010
Class: Metabolism > Carbohydrate metabolism

Glycolysis is the process of converting glucose into pyruvate and generating small amounts of ATP (energy) and NADH (reducing power). It is a central pathway that produces important precursor metabolites: six-carbon compounds of glucose-6P and fructose-6P and three-carbon compounds of glycerone-P, glyceraldehyde-3P, glycerate-3P, phosphoenolpyruvate, and pyruvate. Acetyl-CoA, another important precursor metabolite, is produced by oxidative decarboxylation of pyruvate. When the enzyme genes of this pathway are examined in completely sequenced genomes, the reaction steps of three-carbon compounds from glycerone-P to pyruvate form a conserved core module, which is found in almost all organisms and which sometimes contains operon structures in bacterial genomes. Gluconeogenesis is a synthesis pathway of glucose from noncarbohydrate precursors. It is essentially a reversal of glycolysis with minor variations of alternative paths.

## Modules complete in this genome
Glycolysis, core module involving three-carbon compounds (M00002)
Gluconeogenesis, oxaloacetate => fructose-6P (M00003)
Glycolysis (Embden-Meyerhof pathway), glucose => pyruvate (M00001)
Pyruvate oxidation, pyruvate => acetyl-CoA (M00307)
